Porphyrin metabolism - Streptococcus thermophilus LMD-9
KEGG pathway ste00860
Organism: Streptococcus thermophilus LMD-9 (Prokaryotes > Bacteria > Bacilli > Streptococcus)
Derived from the reference map by orthology, which does not show that the pathway is active here.
Class: Metabolism > Metabolism of cofactors and vitamins

[Reactions]
  Protoporphyrin => Heme. Protoporphyrin + Fe2+ <=> Heme + 2 H+ (R00310, EC 4.98.1.1). Catalysed by protoporphyrin/coproporphyrin ferrochelatase: STER_0948.
  Coproporphyrin III => Fe-coproporphyrin III. Fe-coproporphyrin III + 2 H+ <=> Coproporphyrin III + Fe2+ (R11329, EC 4.99.1.9). Catalysed by protoporphyrin/coproporphyrin ferrochelatase: STER_0948.
